Pathway: beta-Lactam resistance - Streptomyces sp. CNQ-509
KEGG pathway strc01501
Organism: Streptomyces sp. CNQ-509 (Prokaryotes > Bacteria > Actinomycetota > Streptomyces)
Derived from the reference map by orthology, which does not show that the pathway is active here.
Class: Human Diseases > Drug resistance: antimicrobial

[Interactions and regulation (reference wiring, genes placed by orthology)]
* AA958_01360 [penP]/AA958_15980 [penP] inhibits beta-Lactam antibiotics.
* beta-Lactam antibiotics inhibits AA958_09595 [mrdA] and AA958_06560 [ftsI].
* beta-Lactam antibiotics indirectly activates AA958_23140 [oppA] group (AA958_23140 [oppA], AA958_23145 [oppB], AA958_23150 [oppC], AA958_23155 [oppD], AA958_23160 [oppF]).
* beta-Lactam antibiotics activates AA958_02065 [blaR1]/AA958_17165 [blaR1]/AA958_30485 [blaR1].
* AA958_02065 [blaR1]/AA958_17165 [blaR1]/AA958_30485 [blaR1] inhibits AA958_14805 [blaI].
* AA958_14805 [blaI] represses expression of AA958_01360 [penP]/AA958_15980 [penP].
* AA958_23140 [oppA] group indirectly activates AA958_06220 [nagZ]/AA958_23685 [nagZ]/AA958_31180 [nagZ].
* AA958_06220 [nagZ]/AA958_23685 [nagZ]/AA958_31180 [nagZ] indirectly inhibits AA958_14805 [blaI].

[Genes]
* AA958_06220: beta-N-acetylhexosaminidase [K01207; EC 3.2.1.52]
* AA958_23685: sugar hydrolase [K01207; EC 3.2.1.52]
* AA958_31180: sugar hydrolase [K01207; EC 3.2.1.52]
* AA958_23140: peptide ABC transporter substrate-binding protein [K15580]
* AA958_23145: ABC transporter permease [K15581]
* AA958_23150: peptide ABC transporter permease [K15582]
* AA958_23155: methionine ABC transporter ATP-binding protein [K15583]
* AA958_23160: peptide ABC transporter ATP-binding protein [K10823]
* AA958_02065: membrane protein [K02172]
* AA958_17165: membrane protein [K02172]
* AA958_30485: membrane protein [K02172]
* AA958_14805: hypothetical protein [K02171]
* AA958_01360: beta-lactamase [K17836; EC 3.5.2.6]
* AA958_15980: beta-lactamase [K17836; EC 3.5.2.6]
* AA958_09595: penicillin-binding protein [K05515; EC 3.4.16.4]
* AA958_06560: cell division protein [K03587; EC 3.4.16.4]

[Modules complete in this genome]
* beta-Lactam resistance, Bla system (M00627)
